Biosynthesis of siderophore group nonribosomal peptides in Dictyoglomus thermophilum (strain ATCC 35947 / DSM 3960 / H-6-12)
Subsystem of Path2Models BMID000000140912, a genome-scale metabolic model of Dictyoglomus thermophilum (strain ATCC 35947 / DSM 3960 / H-6-12). It holds 3 reactions and 2 genes.
The model assigns no subsystems; reactions are grouped by the KEGG pathway of their KEGG reaction, so a group may be only a fragment of its pathway. Arrows are two-way because the pipeline did not curate directions.

1. 2,3-dihydro-2,3-dihydroxybenzoate:NAD+ oxidoreductase, EC 1.3.1.28
   H(+) + NADH(2-) + 2,3-dihydroxybenzoate ⇌ 2,3-dihydroxy-2,3-dihydrobenzoate + NAD(+)  (intracellular)

2. Isochorismate pyruvate-hydrolase, EC 3.3.2.1
   H2O + isochorismate(2-) ⇌ 2,3-dihydroxy-2,3-dihydrobenzoate + pyruvate  (intracellular)
   Genes: MetaCyc_GHF9_1833_MONOMER

3. chorismate hydroxymutase, EC 5.4.4.2, 5.4.99.6
   chorismate(2-) ⇌ isochorismate(2-)  (intracellular)
   Genes: MetaCyc_GHF9_527_MONOMER

Genes: MetaCyc_GHF9_1833_MONOMER, MetaCyc_GHF9_527_MONOMER